Sulfur metabolism in Bacillus cereus (strain Q1)
Subsystem of Path2Models BMID000000140818, a genome-scale metabolic model of Bacillus cereus (strain Q1). It holds 14 reactions and 18 genes.
The model assigns no subsystems; reactions are grouped by the KEGG pathway of their KEGG reaction, so a group may be only a fragment of its pathway. Arrows are two-way because the pipeline did not curate directions.

1. O3-acetyl-L-serine:hydrogen-sulfide 2-amino-2-carboxyethyltransferase, EC 2.5.1.47, 2.5.1.49, 2.5.1.65, 4.2.99.8
   acetate + L-cysteine zwitterion <=> O-acetyl-L-serine zwitterion + hydrogen sulfide  (intracellular)
   Genes: BCQ_0077 or BCQ_1840 or BCQ_4157 or MetaCyc_GJ7M_75_MONOMER or MetaCyc_GJ7M_1827_MONOMER

2. acetyl-CoA:L-serine O-acetyltransferase, EC 2.3.1.30
   CoA + O-acetyl-L-serine zwitterion <=> acetyl-CoA(4-) + L-serine  (intracellular)
   Genes: BCQ_0102 or MetaCyc_GJ7M_99_MONOMER

3. O4-succinyl-L-homoserine:hydrogen sulfide S-(3-amino-3-carboxypropyl)transferase, EC 2.5.1.-, 2.5.1.48, 4.2.99.9
   O-succinyl-L-homoserinate(1-) + hydrogen sulfide <=> homocysteine zwitterion + succinate(2-)  (intracellular)
   Genes: BCQ_4041

4. hydrogen-sulfide:NADP+ oxidoreductase, EC 1.8.1.2, 1.8.2.2
   3 H2O + 3 NADP(+) + hydrogen sulfide <=> 3 H(+) + 3 NADPH + HSO(3)(-)  (intracellular)
   Genes: MetaCyc_GJ7M_1484_MONOMER

5. adenosine 3',5'-bisphosphate,sulfite:oxidized-thioredoxin oxidoreductase (3'-phosphoadenosine-5'-phosphosulfate -forming), EC 1.8.4.8
   H(+) + thioredoxin disulfide + adenosine 3',5'-bisphosphate + HSO(3)(-) <=> thioredoxin + 3'-phosphoadenosine-5'-phosphosulfate  (intracellular)
   Genes: BCQ_1494 or MetaCyc_GJ7M_1481_MONOMER

6. ATP:adenylylsulfate 3'-phosphotransferase, EC 2.7.1.25
   H(+) + 3'-phosphoadenosine-5'-phosphosulfate + ADP <=> adenosine 5'-phosphosulfate + ATP  (intracellular)
   Genes: BCQ_1496 or MetaCyc_GJ7M_1483_MONOMER

7. ATP:sulfate adenylyltransferase, EC 2.7.7.4
   H(+) + ATP + sulfate <=> diphosphate(3-) + adenosine 5'-phosphosulfate  (intracellular)
   Genes: BCQ_1495 or MetaCyc_GJ7M_1482_MONOMER

8. 3'-Phospho-5'-adenylyl sulfate 3'-phosphohydrolase, EC 3.1.3.7
   H2O + 3'-phosphoadenosine-5'-phosphosulfate <=> adenosine 5'-phosphosulfate + phosphate  (intracellular)
   Genes: BCQ_1496

9. ADP:sulfate adenylyltransferase, EC 2.7.7.5
   H(+) + sulfate + ADP <=> adenosine 5'-phosphosulfate + phosphate  (intracellular)
   Genes: BCQ_1495

10. Adenylylsulfate sulfohydrolase, EC 3.6.2.1
   H2O + adenosine 5'-phosphosulfate <=> 2 H(+) + AMP + sulfate  (intracellular)
   Genes: BCQ_1495

11. thiosulfate:cyanide sulfurtranserase, EC 2.8.1.1
   H(+) + hydrogen cyanide + trioxidosulfanidosulfate(1-) <=> H(+) + isothiocyanic acid + HSO(3)(-)  (intracellular)
   Genes: MetaCyc_GJ7M_855_MONOMER

12. methanesulfonate,NADH:oxygen oxidoreductase, EC 1.14.13.111
   H2O + formaldehyde + NAD(+) + HSO(3)(-) <=> H(+) + NADH(2-) + methanesulfonate + dioxygen  (intracellular)
   Genes: MetaCyc_GJ7M_2737_MONOMER

13. alkanesulfonate, reduced-FMN:oxygen oxidoreductase, EC 1.14.14.5
   2 H(+) + H2O + aldehyde + flavin mononucleotide + HSO(3)(-) <=> FMNH2 + dioxygen + an alkanesulfonate  (intracellular)
   Genes: MetaCyc_GJ7M_2737_MONOMER

14. Succinyl-CoA:L-homoserine O-succinyltransferase, EC 2.3.1.46
   CoA + O-succinyl-L-homoserinate(1-) <=> L-homoserine zwitterion + succinyl-CoA(5-)  (intracellular)
   Genes: BCQ_5247

Genes: BCQ_1495, MetaCyc_GJ7M_1482_MONOMER, BCQ_1496, MetaCyc_GJ7M_1483_MONOMER, BCQ_4041, BCQ_0077, BCQ_1840, BCQ_4157, MetaCyc_GJ7M_75_MONOMER, MetaCyc_GJ7M_1827_MONOMER, BCQ_0102, MetaCyc_GJ7M_99_MONOMER, BCQ_5247, BCQ_1494, MetaCyc_GJ7M_1481_MONOMER, MetaCyc_GJ7M_1484_MONOMER, MetaCyc_GJ7M_855_MONOMER, MetaCyc_GJ7M_2737_MONOMER